214856.0 (lanl/friendlyNets): Methane metabolism
Organism: Alistipes finegoldii
3 reactions and 4 genes.
The model file names no subsystems; reactions are grouped by the subsystem or pathway that their identifiers have in BiGG, VMH, KEGG or MetaCyc, so a group may be only a fragment of its pathway.

reaction | equation | compartment | EC | gene rule | PMID
rxn00545_c0: ATP:D-fructose-6-phosphate 1-phosphotransferase | D-fructose-6-phosphate + ATP -> D-fructose-1,6-bisphosphate + ADP + H+ | cytosol | 2.7.1.11 | BDF63144.1 | -
rxn00786_c0: D-fructose-1,6-bisphosphate D-glyceraldehyde-3-phosphate-lyase (glycerone-phosphate-forming) | D-fructose-1,6-bisphosphate <-> Glycerone-phosphate + Glyceraldehyde3-phosphate | cytosol | 4.1.2.13 | BDF65966.1 or BDF65266.1 or BDF64314.1 | -
rxn04791_c0: S-(hydroxymethyl)glutathione synthase | Formaldehyde + GSH <-> S-(Hydroxymethyl)glutathione | cytosol | 4.4.1.22 | - | -